Terpenoid backbone biosynthesis in Xylella fastidiosa (strain GB514)
Subsystem of Path2Models BMID000000142089, a genome-scale metabolic model of Xylella fastidiosa (strain GB514). It holds 14 reactions and 10 genes.
The model assigns no subsystems; reactions are grouped by the KEGG pathway of their KEGG reaction, so a group may be only a fragment of its pathway. Arrows are two-way because the pipeline did not curate directions.

- H(+) + pyruvate + D-glyceraldehyde 3-phosphate ⇌ CO(2) + 1-deoxy-D-xylulose 5-phosphate(2-) in the intracellular. 1-Deoxy-D-xylulose-5-phosphate pyruvate-lyase (carboxylating) (EC 2.2.1.7), encoded by XFLM_00550.
- H(+) + NADPH + 1-deoxy-D-xylulose 5-phosphate(2-) ⇌ 2-C-methyl-D-erythritol 4-phosphate(2-) + NADP(+) in the intracellular. 1-Deoxy-D-xylulose-5-phosphate isomeroreductase (EC 1.1.1.267), encoded by XFLM_07035.
- H(+) + diphosphate(3-) + 4-CDP-2-C-methyl-D-erythritol(2-) ⇌ H(+) + 2-C-methyl-D-erythritol 4-phosphate(2-) + CTP(3-) in the intracellular. CTP: 2-C-Methyl-D-erythritol 4-phosphate cytidylyltransferase (EC 2.7.7.60), encoded by XFLM_08205.
- Dimethylallyl diphosphate + H2O + NADP(+) ⇌ H(+) + NADPH + 1-hydroxy-2-methyl-2-(E)-butenyl 4-diphosphate in the intracellular. dimethyallyl diphosphate:NADP+ oxidoreductase (EC 1.17.1.2), encoded by XFLM_01355.
- H(+) + 2-C-methyl-D-erythritol 2,4-cyclic diphosphate(2-) + 2 reduced ferredoxin ⇌ 2 oxidized ferredoxin + H2O + 1-hydroxy-2-methyl-2-(E)-butenyl 4-diphosphate in the intracellular. (E)-4-hydroxy-3-methylbut-2-en-1-yl-diphosphate:oxidized ferredoxin oxidoreductase (hydrating) (EC 1.17.7.1), encoded by XFLM_04280.
- Dimethylallyl diphosphate + H2O + NAD(+) ⇌ H(+) + NADH(2-) + 1-hydroxy-2-methyl-2-(E)-butenyl 4-diphosphate in the intracellular. R08210 (EC 1.17.1.2), encoded by XFLM_01355.
- H2O + NADP(+) + Isopentenyl diphosphate ⇌ H(+) + NADPH + 1-hydroxy-2-methyl-2-(E)-butenyl 4-diphosphate in the intracellular. isopentenyl-diphosphate:NAD(P)+ oxidoreductase (EC 1.17.1.2), encoded by XFLM_01355.
- H2O + NAD(+) + Isopentenyl diphosphate ⇌ H(+) + NADH(2-) + 1-hydroxy-2-methyl-2-(E)-butenyl 4-diphosphate in the intracellular. isopentenyl-diphosphate:NAD+ oxidoreductase (EC 1.17.1.2), encoded by XFLM_01355.
- H(+) + 4-CDP-2-C-methyl-D-erythritol 2-phosphate + ADP ⇌ 4-CDP-2-C-methyl-D-erythritol(2-) + ATP in the intracellular. ATP:4-(Cytidine 5'-diphospho)-2-C-methyl-D-erythritol 2-phosphotransferase (EC 2.7.1.148), encoded by XFLM_04580.
- 4-CDP-2-C-methyl-D-erythritol 2-phosphate ⇌ 2-C-methyl-D-erythritol 2,4-cyclic diphosphate(2-) + CMP in the intracellular. 2-Phospho-4-(cytidine 5'-diphospho)-2-C-methyl-D-erythritol CMP-lyase (cyclizing) (EC 4.6.1.12), encoded by XFLM_08210.
- Dimethylallyl diphosphate + Isopentenyl diphosphate ⇌ Geranyl diphosphate + diphosphate(3-) in the intracellular. GPPSYN-RXN (EC 2.5.1.1, 2.5.1.10, 2.5.1.29), encoded by XFLM_01760.
- Geranyl diphosphate + Isopentenyl diphosphate ⇌ diphosphate(3-) + Farnesyl diphosphate in the intracellular. Geranyl-diphosphate:isopentenyl-diphosphate geranyltrans-transferase (EC 2.5.1.1, 2.5.1.10, 2.5.1.29), encoded by XFLM_01760.
- Farnesyl diphosphate + 8 Isopentenyl diphosphate ⇌ 8 diphosphate(3-) + Undecaprenyl diphosphate in the intracellular. (2E,6E)-farnesyl-diphosphate:isopentenyl-diphosphate cistransferase (adding 8 isopentenyl units) (EC 2.5.1.31), encoded by XFLM_07045.
- Farnesyl diphosphate + 5 Isopentenyl diphosphate ⇌ 5 diphosphate(3-) + all-trans-Octaprenyl diphosphate in the intracellular. (2E,6E)-farnesyl-diphosphate:isopentenyl-diphosphate farnesyltranstransferase (adding 5 isopentenyl units) (EC 2.5.1.90), encoded by XFLM_08670.